AGORA 1.03 Lactobacillus crispatus 125-2-CHN: Arginine and proline metabolism
Organism: Lactobacillus crispatus 125-2-CHN
4 reactions and 4 genes.

- L-argininium(1+) + Water -> L-citrulline + Ammonium in the cytosol. Arginine deiminase, encoded by 575595.3.peg.472.
- 2-Oxoglutarate + erythro-4-hydroxy-L-glutamate(1-) -> 4-hydroxy-2-oxoglutarate(2-) + L-glutamate(1-) in the cytosol. L-Erythro-4-Hydroxyglutamate:2-Oxoglutarate Aminotransferase (EC 2.6.1.23), encoded by 575595.3.peg.731.
- 4-hydroxy-2-oxoglutarate(2-) <-> glyoxylate + pyruvate in the cytosol. 2-dehydro-3-deoxy-phosphogluconate aldolase (EC 4.1.3.16, 4.1.3.42), encoded by 575595.3.peg.868.
- 5-Methylthioadenosine + Water -> 5-Methylthio-D-ribose + Adenine in the cytosol. methylthioadenosine nucleosidase (EC 3.2.2.16, 3.2.2.9), encoded by 575595.3.peg.961.

Genes: 575595.3.peg.472, 575595.3.peg.868, 575595.3.peg.731, 575595.3.peg.961